Methylibium_0 (cgj-tang/MAMBO_MCMC_run): Purine metabolism
Organism: an organism or community that the file does not name
51 reactions and 46 genes.
The model file names no subsystems; reactions are grouped by the subsystem or pathway that their identifiers have in BiGG, VMH, KEGG or MetaCyc, so a group may be only a fragment of its pathway.

1. Ribonucleotide reductase: ATP, EC 1.17.4.2
   ATP + trdrd -> H2O + dATP + trdox  (cytosol_0)
   Genes: (kb|g.1421.peg.10) or (kb|g.1421.peg.171)

2. ATP:nucleoside-diphosphate phosphatransferase, EC 2.7.4.6
   ATP + dADP <-> ADP + dATP  (cytosol_0)
   Genes: kb|g.1421.peg.229

3. allantoate amidinohydrolase (decarboxylating), EC 3.5.3.9
   H2O + 2 H+ + Allantoate -> CO2 + NH3 + Ureidoglycine  (cytosol_0)
   Genes: kb|g.1421.peg.3167

4. Ureidoglycine aminohydrolase, EC 3.5.3.-, 3.5.3.26
   H2O + Ureidoglycine <-> NH3 + Ureidoglycolate  (cytosol_0)
   Genes: kb|g.1421.peg.3167

5. ATP:sulfate adenylyltransferase, EC 2.7.7.4
   ATP + Sulfate + H+ <-> PPi + APS  (cytosol_0)
   Genes: (kb|g.1421.peg.642) or (kb|g.1421.peg.608)

6. ATP:GTP 3'-pyrophosphotransferase, EC 2.7.6.5
   ATP + GTP <-> AMP + Guanosine 5'-triphosphate,3'-diphosphate  (cytosol_0)
   Genes: (kb|g.1421.peg.1519) or (kb|g.1421.peg.429)

7. Guanosine-3',5'-bis(diphosphate) 3'-pyrophosphohydrolase, EC 3.1.7.2
   H2O + Guanosine 3',5'-bis(diphosphate) -> PPi + GDP  (cytosol_0)
   Genes: kb|g.1421.peg.1519

8. Ribonucleotide reductase: ADP, EC 1.17.4.1
   ADP + trdrd -> H2O + dADP + trdox  (cytosol_0)
   Genes: (kb|g.1421.peg.2682) or (kb|g.1421.peg.2254)

9. ATP:AMP phosphotransferase, EC 2.7.4.11, 2.7.4.3
   ATP + dAMP <-> ADP + dADP  (cytosol_0)
   Genes: kb|g.1421.peg.1481

10. IMP 1,2-hydrolase (decyclizing), EC 2.1.2.3, 3.5.4.10
   H2O + IMP <-> FAICAR  (cytosol_0)
   Genes: (kb|g.1421.peg.3092) and (kb|g.1421.peg.3092)

11. 10-Formyltetrahydrofolate:5'-phosphoribosyl-5-amino-4-, EC 2.1.2.3
   10-Formyltetrahydrofolate + AICAR <-> Tetrahydrofolate + FAICAR  (cytosol_0)
   Genes: (kb|g.1421.peg.3092) and (kb|g.1421.peg.3092)

12. 10-Formyltetrahydrofolate:5'-phosphoribosylglycinamide, EC 2.1.2.2
   10-Formyltetrahydrofolate + GAR <-> H+ + Tetrahydrofolate + N-Formyl-GAR  (cytosol_0)
   Genes: kb|g.1421.peg.1572

13. 5'-Phosphoribosylformylglycinamide:L-glutamine amido-ligase, EC 6.3.5.3
   H2O + ATP + L-Glutamine + N-Formyl-GAR -> ADP + Phosphate + L-Glutamate + H+ + 5'-Phosphoribosylformylglycinamidine  (cytosol_0)
   Genes: unknown gene and (kb|g.1421.peg.177) and (kb|g.1421.peg.177)

14. 2-(Formamido)-N1-(5-phosphoribosyl)acetamidine cyclo-ligase, EC 6.3.3.1
   ATP + 5'-Phosphoribosylformylglycinamidine -> ADP + Phosphate + H+ + AIR  (cytosol_0)
   Genes: unknown gene

15. 2'-Deoxyadenosine 5'-monophosphate phosphohydrolase, EC 3.1.3.5
   H2O + dAMP -> Phosphate + H+ + Deoxyadenosine  (cytosol_0)
   Genes: kb|g.1421.peg.2812

16. Deoxyadenosine aminohydrolase, EC 3.5.4.4
   H2O + H+ + Deoxyadenosine -> NH3 + Deoxyinosine  (cytosol_0)
   Genes: kb|g.1421.peg.3172

17. ATP:(d)GMP phosphotransferase, EC 2.7.4.8
   ATP + GMP <-> ADP + GDP  (cytosol_0)
   Genes: (kb|g.1421.peg.3925) or (kb|g.1421.peg.1064) or (kb|g.1421.peg.3625)

18. 1-(5-Phosphoribosyl)-5-amino-4-carboxyimidazole:L-aspartate ligase, EC 6.3.2.6
   ATP + L-Aspartate + 5'-Phosphoribosyl-4-carboxy-5-aminoimidazole -> ADP + Phosphate + 2 H+ + SAICAR  (cytosol_0)
   Genes: kb|g.1421.peg.1710

19. 1-(5'-Phosphoribosyl)-5-amino-4-(N-succinocarboxamide)-imidazole, EC 4.3.2.2
   SAICAR <-> Fumarate + AICAR  (cytosol_0)
   Genes: kb|g.1421.peg.2347

20. N6-(1,2-Dicarboxyethyl)AMP AMP-lyase, EC 4.3.2.2
   Adenylosuccinate <-> AMP + Fumarate  (cytosol_0)
   Genes: kb|g.1421.peg.2347

21. P1,P4-Bis(5'-nucleosyl)-tetraphosphate nucleotidebisphosphohydrolase, EC 3.6.1.41
   H2O + AppppA -> 2 ADP  (cytosol_0)
   Genes: kb|g.1421.peg.1263

22. ADPribose ribophosphohydrolase, EC 3.6.1.-, 3.6.1.13, 3.6.1.21
   H2O + ADPribose -> AMP + ribose-5-phosphate  (cytosol_0)
   Genes: kb|g.1421.peg.978

23. AMP phosphoribohydrolase, EC 3.2.2.4
   H2O + AMP <-> ribose-5-phosphate + Adenine  (cytosol_0)
   Genes: kb|g.1421.peg.2366

24. AMP:pyrophosphate phosphoribosyltransferase, EC 2.4.2.7, 2.4.2.8
   PRPP + Adenine -> PPi + AMP  (cytosol_0)
   Genes: kb|g.1421.peg.2958

25. ATP:nucleoside-diphosphate phosphatransferase, EC 2.7.4.6
   ATP + IDP <-> ADP + ITP  (cytosol_0)
   Genes: kb|g.1421.peg.229

26. Xanthine:NAD+ oxidoreductase, EC 1.17.1.4
   H2O + NAD + HYXN <-> NADH + H+ + XAN  (cytosol_0)
   Genes: (kb|g.1421.peg.3689) or (kb|g.1421.peg.3326) or (kb|g.1421.peg.3689)

27. xanthine:NAD+ oxidoreductase, EC 1.1.1.204, 1.17.1.4
   H2O + NAD + XAN -> NADH + H+ + Urate  (cytosol_0)
   Genes: (kb|g.1421.peg.3689) and (kb|g.1421.peg.3326) and (kb|g.1421.peg.3689)

28. Ribonucleotide reductase: GTP, EC 1.17.4.2
   GTP + trdrd -> H2O + dGTP + trdox  (cytosol_0)
   Genes: (kb|g.1421.peg.10) or (kb|g.1421.peg.171)

29. ATP:nucleoside-diphosphate phosphatransferase, EC 2.7.4.6
   ATP + dGDP <-> ADP + dGTP  (cytosol_0)
   Genes: kb|g.1421.peg.229

30. 5-Phosphoribosylamine:pyrophosphate phosphoribosyltransferase, EC 2.4.2.14
   H2O + L-Glutamine + PRPP -> PPi + L-Glutamate + 5-Phosphoribosylamine  (cytosol_0)
   Genes: kb|g.1421.peg.1301

31. 5-Phospho-D-ribosylamine:glycine ligase (ADP-forming), EC 6.3.4.13
   ATP + Glycine + 5-Phosphoribosylamine -> ADP + Phosphate + H+ + GAR  (cytosol_0)
   Genes: kb|g.1421.peg.950

32. IMP:NAD+ oxidoreductase, EC 1.1.1.205
   H2O + NAD + IMP <-> NADH + H+ + XMP  (cytosol_0)
   Genes: kb|g.1421.peg.128

33. Xanthosine 5'-phosphate phosphohydrolase, EC 3.1.3.5
   H2O + XMP -> Phosphate + H+ + Xanthosine  (cytosol_0)
   Genes: kb|g.1421.peg.2812

34. ATP:AMP phosphotransferase, EC 2.7.4.3
   ATP + AMP <-> 2 ADP  (cytosol_0)
   Genes: kb|g.1421.peg.1481

35. 1-(5-Phospho-D-ribosyl)-5-amino-4-imidazolecarboxylate carboxy-lyase, EC 4.1.1.21
   H+ + 5'-Phosphoribosyl-4-carboxy-5-aminoimidazole -> CO2 + AIR  (cytosol_0)
   Genes: (kb|g.1421.peg.2190) or (kb|g.1421.peg.2163)

36. Ribonucleotide reductase: GDP, EC 1.17.4.1
   GDP + trdrd -> H2O + dGDP + trdox  (cytosol_0)
   Genes: (kb|g.1421.peg.2682) or (kb|g.1421.peg.2254)

37. ATP:(d)GMP phosphotransferase, EC 2.7.4.12, 2.7.4.8
   ATP + dGMP <-> ADP + dGDP  (cytosol_0)
   Genes: (kb|g.1421.peg.3925) or (kb|g.1421.peg.1064) or (kb|g.1421.peg.3625)

38. IMP:L-aspartate ligase (GDP-forming), EC 6.3.4.4
   GTP + L-Aspartate + IMP -> Phosphate + GDP + 2 H+ + Adenylosuccinate  (cytosol_0)
   Genes: kb|g.1421.peg.678

39. ATP pyrophosphate-lyase (cyclizing), EC 4.6.1.1
   ATP -> PPi + cAMP  (cytosol_0)
   Genes: (kb|g.1421.peg.952) or (kb|g.1421.peg.842) or (kb|g.1421.peg.1163)

40. 2'-Deoxyguanosine 5'-monophosphate phosphohydrolase, EC 3.1.3.5
   H2O + dGMP -> Phosphate + H+ + Deoxyguanosine  (cytosol_0)
   Genes: kb|g.1421.peg.2812

41. Guanine aminohydrolase, EC 3.5.4.3
   H2O + H+ + Guanine -> NH3 + XAN  (cytosol_0)
   Genes: (kb|g.1421.peg.3566) or (kb|g.1421.peg.3082)

42. Guanosine 5'-monophosphate phosphohydrolase, EC 3.1.3.5
   H2O + GMP <-> Phosphate + H+ + Guanosine  (cytosol_0)
   Genes: kb|g.1421.peg.2812

43. Adenosine 5'-monophosphate phosphohydrolase, EC 3.1.3.5
   H2O + AMP -> Phosphate + H+ + Adenosine  (cytosol_0)
   Genes: kb|g.1421.peg.2812

44. Adenosine aminohydrolase, EC 3.5.4.4
   H2O + H+ + Adenosine -> NH3 + Inosine  (cytosol_0)
   Genes: kb|g.1421.peg.3172

45. ATP:nucleoside-diphosphate phosphatransferase, EC 2.7.4.6
   ATP + GDP <-> ADP + GTP  (cytosol_0)
   Genes: kb|g.1421.peg.229

46. Inosine 5'-monophosphate phosphohydrolase, EC 3.1.3.5, 3.1.3.99
   H2O + IMP -> Phosphate + H+ + Inosine  (cytosol_0)
   Genes: kb|g.1421.peg.2812

47. Urea amidohydrolase, EC 3.5.1.5
   H2O + 2 H+ + Urea -> CO2 + 2 NH3  (cytosol_0)
   Genes: ((kb|g.1421.peg.3383) and (kb|g.1421.peg.3279) and (kb|g.1421.peg.3694) and (kb|g.1421.peg.3932)) or ((kb|g.1421.peg.3254) and (kb|g.1421.peg.3528) and (kb|g.1421.peg.3994))

48. ATP phosphohydrolase (protein-secreting), EC 3.6.1.15, 3.6.1.3, 3.6.1.5
   H2O + ATP -> ADP + Phosphate + H+  (cytosol_0)
   Genes: unknown gene

49. rxn04457
   H+ + 5-Hydroxy-2-oxo-4-ureido-2,5-dihydro-1H-imidazole-5-carboxylate -> CO2 + (R)-Allantoin  (cytosol_0)
   Genes: unknown gene

50. (S)(+)-Allantoin racemase, EC 5.1.99.3
   Allantoin <-> (R)-Allantoin  (cytosol_0)
   Genes: kb|g.1421.peg.2976

51. rxn04456, EC 4.1.1.-
   H+ + 5-Hydroxy-2-oxo-4-ureido-2,5-dihydro-1H-imidazole-5-carboxylate -> CO2 + Allantoin  (cytosol_0)
   Genes: unknown gene

Genes: kb|g.1421.peg.10, kb|g.1421.peg.171, kb|g.1421.peg.3167, kb|g.1421.peg.3172, kb|g.1421.peg.642, kb|g.1421.peg.608, kb|g.1421.peg.3092, kb|g.1421.peg.229, kb|g.1421.peg.1519, kb|g.1421.peg.429, kb|g.1421.peg.2682, kb|g.1421.peg.2254, kb|g.1421.peg.1481, kb|g.1421.peg.2812, kb|g.1421.peg.3925, kb|g.1421.peg.1064, kb|g.1421.peg.3625, kb|g.1421.peg.2347, kb|g.1421.peg.1710, kb|g.1421.peg.1263, kb|g.1421.peg.3689, kb|g.1421.peg.3326, kb|g.1421.peg.177, kb|g.1421.peg.978, kb|g.1421.peg.2976, kb|g.1421.peg.1301, kb|g.1421.peg.128, kb|g.1421.peg.2366, kb|g.1421.peg.2190, kb|g.1421.peg.2163, kb|g.1421.peg.2958, kb|g.1421.peg.678, kb|g.1421.peg.952, kb|g.1421.peg.842, kb|g.1421.peg.1163, kb|g.1421.peg.1572, kb|g.1421.peg.3566, kb|g.1421.peg.3082, kb|g.1421.peg.950, kb|g.1421.peg.3383, kb|g.1421.peg.3279, kb|g.1421.peg.3694, kb|g.1421.peg.3932, kb|g.1421.peg.3254, kb|g.1421.peg.3528, kb|g.1421.peg.3994